Cacetobut_824Reg_malt (ErlonMendes/Engenharia-Quimica-MATLAB): Amino acid biosynthesis
Organism: Clostridium acetobutylicum ATCC 824
92 reactions and 95 genes.

- ATP + L-Aspartate -> ADP + 4-Phospho-L-aspartate in the cytosol. aspartate kinase, irreversible, encoded by CAC0278 or CAC1810.
- H+ + NADPH + 4-Phospho-L-aspartate -> Phosphate + NADP+ + L-Aspartate 4-semialdehyde in the cytosol. aspartate-semialdehyde dehydrogenase, irreversible, encoded by CAC0022 or CAC0568.
- NADP+ + L-Homoserine <-> H+ + NADPH + L-Aspartate 4-semialdehyde in the cytosol. homoserine dehydrogenase (NADPH) (EC 1.1.1.3), encoded by CAC0998.
- Pyruvate + L-Aspartate 4-semialdehyde -> H+ + 2 H2O + 2,3-Dihydrodipicolinate in the cytosol. dihydrodipicolinate synthase, encoded by CAC2378 or CAC3600.
- H+ + NADPH + 2,3-Dihydrodipicolinate -> NADP+ + 2,3,4,5-Tetrahydrodipicolinate in the cytosol. dihydrodipicolinate reductase (NADPH) (EC 1.3.1.26), encoded by CAC2379.
- (R)-2,3-Dihydroxy-3-methylbutanoate -> H2O + 3-Methyl-2-oxobutanoate in the cytosol. dihydroxy-acid dehydratase (2,3-dihydroxy-3-methylbutanoate) (EC 4.2.1.9), encoded by CAC3604 or CAC3170.
- 2-Oxoglutarate + L-Valine <-> 3-Methyl-2-oxobutanoate + L-Glutamate in the cytosol. valine transaminase (EC 2.6.1.42, 2.6.1.6), encoded by CAC1479 or CAC2226.
- 2-Oxoglutarate + L-Aspartate <-> Oxaloacetate + L-Glutamate in the cytosol. aspartate transaminase (EC 2.6.1.1), encoded by CAC1819 or CAC0221 or CAC1715 or CAC1001 or CAC2832.
- 2-Oxoglutarate + L-Cysteate <-> L-Glutamate + 3-Sulfopyruvate in the cytosol. L-Cysteate:2-oxoglutarate aminotransferase (EC 2.6.1.1), encoded by CAC1819 or CAC0221 or CAC1715 or CAC1001 or CAC2832.
- 2-Oxoglutarate + N2-Acetyl-L-ornithine <-> L-Glutamate + N-Acetyl-L-glutamate 5-semialdehyde in the cytosol. acetylornithine transaminase (EC 2.6.1.11), encoded by CAC2388.
- Phosphate + NADP+ + N-Acetyl-L-glutamate 5-semialdehyde <-> H+ + NADPH + N-Acetyl-L-glutamyl 5-phosphate in the cytosol. N-acetyl-g-glutamyl-phosphate reductase (EC 1.2.1.38), encoded by CAC2390.
- ATP + Ammonium + L-Glutamate -> ADP + H+ + Phosphate + L-Glutamine in the cytosol. glutamine synthetase (EC 6.3.1.2), encoded by CAC2658.
- chorismate + L-Glutamine -> H+ + Pyruvate + L-Glutamate + Anthranilate in the cytosol. anthranilate synthase (EC 4.1.3.27), encoded by CAC3163 or CAC3162.
- Anthranilate + 5-Phospho-alpha-D-ribose 1-diphosphate -> Diphosphate + N-(5-Phospho-D-ribosyl)anthranilate in the cytosol. anthranilate phosphoribosyltransferase (EC 2.4.2.18), encoded by CAC3161.
- N-(5-Phospho-D-ribosyl)anthranilate <-> 1-(2-Carboxyphenylamino)-1-deoxy-D-ribulose 5-phosphate in the cytosol. phosphoribosylanthranilate isomerase (EC 5.3.1.24), encoded by CAC3159.
- H+ + 1-(2-Carboxyphenylamino)-1-deoxy-D-ribulose 5-phosphate -> H2O + CO2 + C'-(3-Indolyl)-glycerol 3-phosphate in the cytosol. indole-3-glycerol-phosphate synthase (EC 4.1.1.48), encoded by CAC3160.
- L-Serine + C'-(3-Indolyl)-glycerol 3-phosphate -> H2O + Glyceraldehyde 3-phosphate + L-Tryptophan in the cytosol. tryptophan synthase (indoleglycerol phosphate) (EC 4.2.1.20), encoded by CAC3158 and CAC3157.
- C'-(3-Indolyl)-glycerol 3-phosphate -> Glyceraldehyde 3-phosphate + Indole in the cytosol. tryptophan synthase (indoleglycerol phosphate) (EC 4.1.2.8, 4.2.1.20), encoded by CAC3158 and CAC3157.
- L-Serine + Indole -> H2O + L-Tryptophan in the cytosol. tryptophan synthase (indole) (EC 4.2.1.122, 4.2.1.20), encoded by CAC3158 and CAC3157.
- ATP + L-Glutamate -> ADP + L-Glutamate 5-phosphate in the cytosol. glutamate 5-kinase (EC 2.7.2.11), encoded by CAC3253.
- H+ + NADPH + L-Glutamate 5-phosphate -> Phosphate + NADP+ + L-Glutamate 5-semialdehyde in the cytosol. glutamate-5-semialdehyde dehydrogenase (EC 1.2.1.41), encoded by CAC3254.
- H2O + NADP+ + L-Glutamate <-> H+ + NADPH + 2-Oxoglutarate + Ammonium in the cytosol. glutamate dehydrogenase (NADP) (EC 1.4.1.13, 1.4.1.3, 1.4.1.4), encoded by CAC0737.
- 2-Oxoglutarate + L-erythro-4-Hydroxyglutamate -> 4-Hydroxy-2-oxoglutarate + L-Glutamate in the cytosol. L-erythro-4-Hydroxyglutamate:2-oxoglutarate aminotransferase (EC 2.6.1.23), encoded by CAC1819 or CAC0221 or CAC1715 or CAC1001 or CAC2832.
- L-Glutamate + N2-Acetyl-L-ornithine <-> Ornithine + N-Acetyl-L-glutamate in the cytosol. ornithine transacetylase (EC 2.3.1.35), encoded by CAC2391 or CAC3020.
- ATP + N-Acetyl-L-glutamate -> ADP + N-Acetyl-L-glutamyl 5-phosphate in the cytosol. acetylglutamate kinase (EC 2.7.2.8), encoded by CAC2389.
- Ornithine + Carbamoyl phosphate <-> H+ + Phosphate + L-Citrulline in the cytosol. ornithine carbamoyltransferase (EC 2.1.3.3), encoded by CAC0316.
- ATP + L-Aspartate + L-Citrulline <-> H+ + Diphosphate + AMP + N(omega)-(L-Arginino)succinate in the cytosol. argininosuccinate synthase, reversible, encoded by CAC0973.
- N(omega)-(L-Arginino)succinate <-> Fumarate + L-Arginine in the cytosol. argininosuccinate lyase (EC 4.3.2.1), encoded by CAC0974.
- Ornithine -> Ammonium + L-Proline in the cytosol. ornithine cyclodeaminase (EC 4.3.1.12), no gene assigned.
- NAD+ + L-Proline -> 2 H+ + NADH + 1-Pyrroline-5-carboxylate in the cytosol. proline oxidase (L-proline, NAD) (EC 1.5.1.2, 1.5.99.8), encoded by CAC3252.
- 2 H+ + NADPH + 1-Pyrroline-5-carboxylate -> NADP+ + L-Proline in the cytosol. pyrroline-5-carboxylate reductase (EC 1.5.1.2), encoded by CAC3252.
- 2 H+ + NADH + 1-Pyrroline-5-carboxylate -> NAD+ + L-Proline in the cytosol. pyrroline-5-carboxylate reductase (EC 1.5.1.2, 1.5.99.8), encoded by CAC3252.
- Acetyl-CoA + L-Glutamate -> H+ + CoA + N-Acetyl-L-glutamate in the cytosol. N-acetylglutamate synthase (EC 2.3.1.1), encoded by CAC2391 or CAC3020.
- L-Glutamate + 4-Methyl-2-oxopentanoate <-> 2-Oxoglutarate + L-Leucine in the cytosol. leucine transaminase (EC 2.6.1.42, 2.6.1.6, 2.6.1.67), encoded by CAC1479 or CAC2226.
- H+ + NADPH + 2-Oxoglutarate + L-Glutamine -> NADP+ + 2 L-Glutamate in the cytosol. glutamate synthase (NADPH) (EC 1.4.1.13), encoded by CAC0764 and CAC1674 and CAC1673.
- 2-Oxoglutarate + L-Isoleucine <-> L-Glutamate + (S)-3-Methyl-2-oxopentanoate in the cytosol. isoleucine transaminase (EC 2.6.1.42), encoded by CAC1479 or CAC2226.
- L-Glutamate + 3-(Imidazol-4-yl)-2-oxopropyl phosphate -> 2-Oxoglutarate + L-Histidinol phosphate in the cytosol. histidinol-phosphate transaminase (EC 2.6.1.9), encoded by CAC3031.
- 2-Oxoglutarate + Phenyl acetate <-> L-Glutamate + Phenylpyruvate in the cytosol. phenylalanine transaminase (EC 2.6.1.1, 2.6.1.5, 2.6.1.57), encoded by CAC0375 or CAC2380.
- 2-Oxoglutarate + L-Cysteine <-> Mercaptopyruvate + L-Glutamate in the cytosol. L-Cysteine:2-oxoglutarate aminotransferase, encoded by CAC1819 or CAC0221 or CAC1715 or CAC1001 or CAC2832.
- 2-Oxoglutarate + L-Tyrosine <-> L-Glutamate + 3-(4-Hydroxyphenyl)pyruvate in the cytosol. tyrosine-a-ketoglutarate aminotransferase (EC 2.6.1.1, 2.6.1.5, 2.6.1.57), encoded by CAC1819 or CAC0221 or CAC1715 or CAC1001 or CAC2832.
- 2-Oxoglutarate + N-Succinyl-LL-2,6-diaminoheptanedioate <-> L-Glutamate + N-Succinyl-2-L-amino-6-oxoheptanedioate in the cytosol. succinyldiaminopimelate transaminase (EC 2.6.1.17), encoded by CAC2380.
- H2O + Acetyl-CoA + 2-Oxoglutarate -> H+ + CoA + Homocitrate in the cytosol. homocitrate synthase, encoded by CAC0260.
- H2O + L-Histidinol phosphate -> Phosphate + L-Histidinol in the cytosol. histidinol-phosphatase (EC 3.1.3.15), encoded by CAC3053 or CAC2727.
- H2O + 2 NAD+ + L-Histidinol -> 3 H+ + 2 NADH + L-Histidine in the cytosol. histidinol dehydrogenase (EC 1.1.1.23), encoded by CAC0937.
- H+ + 2 Pyruvate -> CO2 + L-Alanine in the cytosol. acetolactate synthase (Also catalyzes ACHBS) (EC 2.2.1.6), encoded by (CAC3176 and CAC3169) or CAC3652.
- NADP+ + (R)-2,3-Dihydroxy-3-methylbutanoate <-> H+ + NADPH + L-Alanine in the cytosol. ketol-acid reductoisomerase (2,3-dihydroxy-3-methylbutanoate) (EC 1.1.1.383, 1.1.1.86), encoded by CAC0091.
- H+ + Pyruvate + 2-Oxobutanoate -> CO2 + (S)-2-Aceto-2-hydroxybutanoate in the cytosol. 2-aceto-2-hydroxybutanoate synthase (EC 2.2.1.6), encoded by (CAC3176 and CAC3169) or CAC3652.
- H+ + NADPH + (S)-2-Aceto-2-hydroxybutanoate <-> NADP+ + (R)-2,3-Dihydroxy-3-methylpentanoate in the cytosol. ketol-acid reductoisomerase (2-Acetolactate) (EC 1.1.1.86), encoded by CAC0091.
- (R)-2,3-Dihydroxy-3-methylpentanoate -> H2O + (S)-3-Methyl-2-oxopentanoate in the cytosol. Dihydroxy-acid dehydratase (2,3-dihydroxy-3-methylpentanoate) (EC 4.2.1.9), encoded by CAC3604 or CAC3170.
- ATP + H2O + L-Aspartate + L-Glutamine -> H+ + Diphosphate + L-Asparagine + AMP + L-Glutamate in the cytosol. asparagine synthase (glutamine-hydrolysing) (EC 6.3.5.4), encoded by CAC2243 or CAC2249.
- L-Glutamine + 5-[(5-phospho-1-deoxyribulos-1-ylamino)methylideneamino]-1-(5-phosphoribosyl)imidazole-4-carboxamide -> H+ + L-Glutamate + D-erythro-1-(Imidazol-4-yl)glycerol 3-phosphate + 5-Amino-1-(5-Phospho-D-ribosyl)imidazole-4-carboxamide in the cytosol. D-erythro-imidazole glycerol phosphate synthase (EC 2.4.2.-, 4.1.3.-, 4.3.2.), encoded by CAC0939 and CAC0941.
- D-erythro-1-(Imidazol-4-yl)glycerol 3-phosphate -> H2O + 3-(Imidazol-4-yl)-2-oxopropyl phosphate in the cytosol. imidazoleglycerol-phosphate dehydratase (EC 4.2.1.19), encoded by CAC0938.
- ATP + L-Homoserine -> ADP + H+ + O-Phospho-L-homoserine in the cytosol. homoserine kinase (EC 2.7.1.39), encoded by CAC1235.
- H2O + O-Phospho-L-homoserine -> Phosphate + L-Threonine in the cytosol. threonine synthase (EC 4.2.3.1), encoded by CAC0999.
- L-Homoserine + Succinyl-CoA -> CoA + O-Succinyl-L-homoserine in the cytosol. homoserine O-succinyltransferase (EC 2.3.1.46), encoded by CAC1825.
- O-Succinyl-L-homoserine + L-Cysteine -> H+ + L-Cystathionine + Succinate in the cytosol. Cystathionine gamma-synthase, encoded by CAC0390.
- H2O + L-Cystathionine -> Pyruvate + Ammonium + L-Homocysteine in the cytosol. cystathionine b-lyase (EC 4.4.1.8), encoded by CAC0930 or CAC0391.
- L-Homocysteine + 5-Methyltetrahydrofolate -> H+ + 5,6,7,8-Tetrahydrofolate + 5,10-Methenyltetrahydrofolate in the cytosol. methionine synthase (EC 2.1.1.13), encoded by CAC0578.
- ATP + 5,6,7,8-Tetrahydrofolate + Formate <-> ADP + Phosphate + 10-Formyltetrahydrofolate in the cytosol. formate-tetrahydrofolate ligase, encoded by CAC3201.
- L-Serine + 5,6,7,8-Tetrahydrofolate <-> H2O + Glycine + 5,10-Methylenetetrahydrofolate in the cytosol. glycine hydroxymethyltransferase, reversible (EC 2.1.2.1), encoded by CAC2264.
- 2 H+ + NADH + 5,10-Methylenetetrahydrofolate -> NAD+ + 5-Methyltetrahydrofolate in the cytosol. 5,10-methylenetetrahydrofolate reductase (NADH) (EC 1.5.1.20), encoded by CAC0291.
- H2O + S-Adenosyl-L-homocysteine <-> L-Homocysteine + Adenosine in the cytosol. adenosylhomocysteinase, no gene assigned.
- H2O + O-Succinyl-L-homoserine -> H+ + Ammonium + 2-Oxobutanoate + Succinate in the cytosol. Cystathionine gamma-synthase, encoded by CAC0390.
- O-Succinyl-L-homoserine + Hydrogen sulfide -> H+ + L-Homocysteine + Succinate in the cytosol. Cystathionine gamma-synthase, encoded by CAC0390.
- NAD+ + 3-Carboxy-2-hydroxy-4-methylpentanoate -> H+ + NADH + 3-Carboxy-4-methyl-2-oxopentanoate in the cytosol. 3-isopropylmalate dehydrogenase (EC 1.1.1.85), encoded by CAC3171.
- H+ + 3-Carboxy-4-methyl-2-oxopentanoate -> CO2 + 4-Methyl-2-oxopentanoate in the cytosol. spontaneous reaction, no gene assigned.
- 3-Carboxy-2-hydroxy-4-methylpentanoate <-> H2O + 2-Isopropylmaleate in the cytosol. 3-isopropylmalate dehydratase (EC 4.2.1.33), encoded by CAC3172 and CAC3173.
- H2O + 2-Isopropylmaleate <-> 3-Carboxy-3-hydroxy-4-methylpentanoate in the cytosol. 2-isopropylmalate hydratase (EC 4.2.1.33), encoded by CAC3172 and CAC3173.
- Acetyl-CoA + L-Serine <-> CoA + O-Acetyl-L-serine in the cytosol. serine O-acetyltransferase (EC 2.3.1.30), encoded by CAC0687.
- O-Acetyl-L-serine + Thiosulfate -> Acetate + S-Sulfo-L-cysteine in the cytosol. Cystathionine gamma-synthase, encoded by CAC0390.
- O-Acetyl-L-serine + Hydrogen sulfide -> Acetate + L-Cysteine in the cytosol. O-acetylserine sulfhydrylase (EC 2.5.1.47, 2.5.1.65), encoded by CAC0931 or CAC2235 or CAC0102 or CAC2783.
- 3-Phospho-D-glycerate + NAD+ -> H+ + NADH + 3-Phosphohydroxypyruvate in the cytosol. phosphoglycerate dehydrogenase (EC 1.1.1.95), encoded by CAC0015 or CAC0089 or CAC0365.
- ATP + 5-Phospho-alpha-D-ribose 1-diphosphate -> Diphosphate + 1-(5-Phosphoribosyl)-ATP in the cytosol. ATP phosphoribosyltransferase (EC 2.4.2.17), encoded by CAC0936.
- H2O + 1-(5-Phosphoribosyl)-ATP -> H+ + Diphosphate + 1-(5-Phosphoribosyl)-AMP in the cytosol. phosphoribosyl-ATP pyrophosphatase (EC 3.6.1.31), encoded by CAC0943.
- H2O + 1-(5-Phosphoribosyl)-AMP -> 1-(5-Phosphoribosyl)-5-[(5-phosphoribosylamino)methylideneamino]imidazole-4-carboxamide in the cytosol. phosphoribosyl-AMP cyclohydrolase (EC 3.5.4.19), encoded by CAC0942.
- 1-(5-Phosphoribosyl)-5-[(5-phosphoribosylamino)methylideneamino]imidazole-4-carboxamide -> 5-[(5-phospho-1-deoxyribulos-1-ylamino)methylideneamino]-1-(5-phosphoribosyl)imidazole-4-carboxamide in the cytosol. 1-(5-phosphoribosyl)-5-[(5-phosphoribosylamino)methylideneamino)imidazole-4-carboxamide isomerase (irreversible), encoded by CAC0940.
- O-Acetyl-L-homoserine + L-Selenocysteine -> H+ + Acetate + Selenocystathionine in the cytosol. Cystathionine gamma-synthase, encoded by CAC0390.
- L-Arogenate -> H2O + CO2 + Phenyl acetate in the cytosol. L-Arogenate hydro-lyase, encoded by CAC0217.
- H2O + Phosphoenolpyruvate + D-Erythrose 4-phosphate -> Phosphate + 2-Dehydro-3-deoxy-D-arabino-heptonate 7-phosphate in the cytosol. KDPH synthase, encoded by CAC0892.
- 2-Dehydro-3-deoxy-D-arabino-heptonate 7-phosphate -> Phosphate + 3-Dehydroquinate in the cytosol. 3-dehydroquinate synthase (EC 4.2.3.4), encoded by CAC0894.
- 3-Dehydroquinate <-> H2O + 3-Dehydroshikimate in the cytosol. 3-dehydroquinate dehydratase, encoded by CAC0899.
- H+ + NADPH + 3-Dehydroshikimate <-> NADP+ + Shikimate in the cytosol. shikimate dehydrogenase, encoded by CAC0897.
- ATP + Shikimate -> ADP + H+ + Shikimate 5-phosphate in the cytosol. shikimate kinase (EC 2.7.1.71), encoded by CAC0898.
- Phosphoenolpyruvate + Shikimate 5-phosphate <-> Phosphate + 5-O-(1-Carboxyvinyl)-3-phosphoshikimate in the cytosol. 3-phosphoshikimate 1-carboxyvinyltransferase (EC 2.5.1.19), encoded by CAC0895.
- 5-O-(1-Carboxyvinyl)-3-phosphoshikimate -> Phosphate + chorismate in the cytosol. chorismate synthase (EC 4.2.3.5), encoded by CAC0896.
- chorismate -> Prephenate in the cytosol. chorismate mutase (EC 5.4.99.5), encoded by CAC1234.
- NAD+ + Prephenate -> NADH + CO2 + 3-(4-Hydroxyphenyl)pyruvate in the cytosol. prephenate dehydrogenase (EC 1.3.1.12), encoded by CAC0893.
- H+ + Prephenate -> H2O + CO2 + Phenylpyruvate in the cytosol. prephenate dehydratase (EC 4.2.1.51, 4.2.1.91), encoded by CAC0217.
- H2O + N-Succinyl-LL-2,6-diaminoheptanedioate -> LL-2,6-Diaminoheptanedioate + Succinate in the cytosol. succinyl-diaminopimelate desuccinylase (EC 3.5.1.18), encoded by CAC2723.
- LL-2,6-Diaminoheptanedioate <-> meso-2,6-Diaminoheptanedioate in the cytosol. diaminopimelate epimerase (EC 5.1.1.7), encoded by CAC2624.
- H+ + meso-2,6-Diaminoheptanedioate -> CO2 + L-Lysine in the cytosol. diaminopimelate decarboxylase (EC 4.1.1.20), encoded by CAC0608.
- S-Ribosyl-L-homocysteine -> L-Homocysteine + 4,5-dihydroxy-2,3-pentanedione in the cytosol. S-ribosylhomocysteine cleavage enzyme (EC 4.4.1.21), encoded by CAC2942.

Genes: CAC0278, CAC1810, CAC0930, CAC0391, CAC0998, CAC3604, CAC3170, CAC1819, CAC0221, CAC1715, CAC1001, CAC2832, CAC2388, CAC0898, CAC0896, CAC0893, CAC3160, CAC0894, CAC3158, CAC3157, CAC3163, CAC3162, CAC3161, CAC0899, CAC3159, CAC0895, CAC1235, CAC0999, CAC2243, CAC2249, CAC2624, CAC2378, CAC3600, CAC2379, CAC0608, CAC3201, CAC1825, CAC0022, CAC0568, CAC0291, CAC0578, CAC2658, CAC3253, CAC0974, CAC0973, CAC0316, CAC3252, CAC0764, CAC1674, CAC1673, CAC3254, CAC0737, CAC2390, CAC2391, CAC3020, CAC0091, CAC3171, CAC1479, CAC2226, CAC3172, CAC3173, CAC0687, CAC2264, CAC0015, CAC0089, CAC0365, CAC0937, CAC0943, CAC0942, CAC0936, CAC3031, CAC0938, CAC0940, CAC3053, CAC2727, CAC0390, CAC0375, CAC2380, CAC0897, CAC0217, CAC1234, CAC0892, CAC2389, CAC0260, CAC0939, CAC0941, CAC3176, CAC3169, CAC3652, CAC0931, CAC2235, CAC0102, CAC2783, CAC2723, CAC2942